N-glycan degradation in Helicobacter pylori Hp A 11
Subsystem of AGORA2 Helicobacter pylori Hp A 11, a genome-scale metabolic model of Helicobacter pylori Hp A 11, version 2.01. It holds 3 reactions and 3 genes.
Reactions are grouped by the subsystem they have in other AGORA2 strains.

1. CMP-N-acetylneuraminate:alpha-N-acetylneuraminyl-2,3-beta-D-galactoside alpha-2,8-N-acetylneuraminyltransferase
   CMP-N-acetyl-beta-neuraminate(2-) + alpha-N-acetylneuraminosyl-(2->3)-beta-D-galactosyl-(1->4)-beta-D-glucosylceramide(1-) <=> CMP + GD3 + H+  (cytoplasm)
   Genes: HPHPA11_RS08380

2. CMP-N-acetylneuraminate:alpha-N-acetylneuraminyl-2,3-beta-D-galactoside alpha-2,8-N-acetylneuraminyltransferase
   alpha-N-Acetylneuraminyl-2,3-beta-D-galactosyl-R + CMP-N-acetyl-beta-neuraminate(2-) <=> alpha-N-Acetylneuraminyl-2,8-alpha-N-acetylneuraminyl-2,3-beta-D- galactosyl-R + CMP + H+  (cytoplasm)
   Genes: HPHPA11_RS08380

3. UDP-alpha-D-galactose:D-galactosyl-(1->4)-beta-D-glucosyl-R 3-beta-galactosyltransferase
   D-Galactosyl-1,4-beta-D-glucosyl-R + UDP-D-galactose(2-) <=> D-Galactosyl-1,3-beta-D-galactosyl-1,4-beta-D-glucosyl-R + H+ + UDP  (cytoplasm)
   Genes: HPHPA11_RS06345 or WP_003015063.1

Genes: HPHPA11_RS08380, HPHPA11_RS06345, WP_003015063.1